# Cardiolipin Biosynthesis CL(a-13:0/i-13:0/17:0/19:0) (SMP0433408)

Organism: Mus musculus
Category: Metabolite Pathway / Metabolic

## Description
Cardiolipin (CL) is an important component of the inner mitochondrial membrane where it constitutes about 20% of the total lipid composition. It is essential for the optimal function of numerous enzymes that are involved in mitochondrial energy metabolism (Wikipedia). Cardiolipin biosynthesis occurs mainly in the mitochondria, but there also exists an alternative synthesis route for CDP-diacylglycerol that takes place in the endoplasmic reticulum. This second route may supplement this pathway. All membrane-localized enzymes are coloured dark green in the image. First, dihydroxyacetone phosphate (or glycerone phosphate) from glycolysis is used by the cytosolic enzyme glycerol-3-phosphate dehydrogenase [NAD(+)] to synthesize sn-glycerol 3-phosphate. Second, the mitochondrial outer membrane enzyme glycerol-3-phosphate acyltransferase esterifies an acyl-group to the sn-1 position of sn-glycerol 3-phosphate to form 1-acyl-sn-glycerol 3-phosphate (lysophosphatidic acid or LPA). Third, the enzyme 1-acyl-sn-glycerol-3-phosphate acyltransferase converts LPA into phosphatidic acid (PA or 1,2-diacyl-sn-glycerol 3-phosphate) by esterifying an acyl-group to the sn-2 position of the glycerol backbone. PA is then transferred to the inner mitochondrial membrane to continue cardiolipin synthesis. Fourth, magnesium-dependent phosphatidate cytidylyltransferase catalyzes the conversion of PA into CDP-diacylglycerol. Fifth, CDP-diacylglycerol--glycerol-3-phosphate 3-phosphatidyltransferase synthesizes phosphatidylglycerophosphate (PGP). Sixth, phosphatidylglycerophosphatase and protein-tyrosine phosphatase dephosphorylates PGP to form phosphatidylglycerol (PG). Last, cardiolipin synthase catalyzes the synthesis of cardiolipin by transferring a phosphatidyl group from a second CDP-diacylglycerol to PG. It requires a divalent metal cation cofactor.

## References
PMID 3027100, PMID 3755721, PMID 3015943, PMID 1721057, PMID 16682971, PMID 16141072